# Phosphatidylethanolamine Biosynthesis PE(22:6(4Z,7Z,10Z,13Z,16Z,19Z)/22:4(7Z,10Z,13Z,16Z)) (SMP0150883, PW152552)

Organism: Bos taurus
Category: Metabolite Pathway / Metabolic
Propagated by homology from SMP0015832

## Summary
Phosphatidylethanolamines (PE) are a class of phospholipids that incorporate a phosphoric acid headgroup into a diacylglycerol backbone. They are the second most abundant phospholipid in eukaryotic cell membranes, and contrary to phosphatidylcholine, it is concentrated with phosphatidylserine in the cell membrane's inner leaflet. In Homo sapiens, there exist two phosphatidylethanolamine biosynthesis pathways. In the visualization, all enzymes that are dark green in colour are membrane-localized. The first pathway synthesizes phosphatidylethanolamine from ethanolamine via the Kennedy pathway. First, the cytosol-localized enzyme choline/ethanolamine kinase catalyzes the conversion of choline into phosphocholine. Second, choline-phosphate cytidylyltransferase, localized to the endoplasmic reticulum membrane, catalyzes the conversion of phosphocholine to CDP-choline. Last, choline/ethanolaminephosphotransferase catalyzes phosphatidylcholine biosynthesis from CDP-choline. It requires either magnesium or manganese ions as cofactors. Phosphatidylethanolamine is also synthesized from phosphatidylserine at the mitochondrial inner membrane by phosphatidylserine decarboxylase. Phosphatidylserine, itself, is synthesized using a base-exchange reaction with phosphatidylcholine. This reaction is catalyzed by phosphatidylserine synthase which is located in the endoplasmic reticulum membrane.

## Proteins
Ethanolamine-phosphate cytidylyltransferase (PCYT2, Q5EA75)

## Metabolites
Adenosine diphosphate; Adenosine triphosphate; Carbon dioxide; CDP-ethanolamine; Choline; Cytidine monophosphate; Cytidine triphosphate; DG(22:6(4Z,7Z,10Z,13Z,16Z,19Z)/22:4(7Z,10Z,13Z,16Z)/0:0); Ethanolamine; Hydrogen Ion; L-Serine; O-Phosphoethanolamine; PC(22:6(4Z,7Z,10Z,13Z,16Z,19Z)/22:4(7Z,10Z,13Z,16Z)); PE(22:6(4Z,7Z,10Z,13Z,16Z,19Z)/22:4(7Z,10Z,13Z,16Z)); Phosphatidylcholine; PS(22:6(4Z,7Z,10Z,13Z,16Z,19Z)/22:4(7Z,10Z,13Z,16Z)); Pyrophosphate

## Reactions among these elements
1. Ethanolamine + Adenosine triphosphate => O-Phosphoethanolamine + Adenosine diphosphate + Hydrogen Ion; catalyst: Choline/ethanolamine kinase
2. Cytidine triphosphate + O-Phosphoethanolamine => Pyrophosphate + CDP-ethanolamine; catalyst: Ethanolamine-phosphate cytidylyltransferase (PCYT2)
3. CDP-ethanolamine + DG(22:6(4Z,7Z,10Z,13Z,16Z,19Z)/22:4(7Z,10Z,13Z,16Z)/0:0) => Cytidine monophosphate + PE(22:6(4Z,7Z,10Z,13Z,16Z,19Z)/22:4(7Z,10Z,13Z,16Z)); catalyst: Choline/ethanolaminephosphotransferase
4. PC(22:6(4Z,7Z,10Z,13Z,16Z,19Z)/22:4(7Z,10Z,13Z,16Z)) + L-Serine => Choline + PS(22:6(4Z,7Z,10Z,13Z,16Z,19Z)/22:4(7Z,10Z,13Z,16Z)); catalyst: Phosphatidylserine synthase
5. PS(22:6(4Z,7Z,10Z,13Z,16Z,19Z)/22:4(7Z,10Z,13Z,16Z)) => PE(22:6(4Z,7Z,10Z,13Z,16Z,19Z)/22:4(7Z,10Z,13Z,16Z)) + Carbon dioxide; catalyst: Phosphatidylserine decarboxylase

## References
PMID 19393038, PMID 16305752, PMID 6859873